One subsystem of SRR9222239.asm1 (Gibbons-Lab/2021_microbiome_course_data), a genome-scale metabolic model of an organism or community that the file does not name: 22 reactions and 26 genes.
The model file names no subsystems; reactions are grouped by the subsystem or pathway that their identifiers have in BiGG, VMH, KEGG or MetaCyc, so a group may be only a fragment of its pathway.

reaction | equation | compartment | EC | gene rule | PMID
4-Hydroxy-L-threonine synthase | H2O + O-Phospho-4-hydroxy-L-threonine → 4-Hydroxy-L-threonine + Phosphate | cytosol | - | k141_157_28 | -
Dephospho-CoA kinase | ATP + Dephospho-CoA → ADP + CoA + H+ | cytosol | - | k141_155_24 | -
ATP:GTP 3'-diphosphotransferase | ATP + GTP → AMP + Guanosine 3'-diphosphate 5'-triphosphate + H+ | cytosol | 2.7.6.5 | k141_133_12 or k141_15_50 | -
Hydroxymethylpyrimidine kinase (ATP) | 4-Amino-5-hydroxymethyl-2-methylpyrimidine + ATP → 4-Amino-2-methyl-5-phosphomethylpyrimidine + ADP + H+ | cytosol | - | k141_97_15 | -
6-hydroxymethyl-dihydropterin pyrophosphokinase | 6-hydroxymethyl dihydropterin + ATP → 6-hydroxymethyl-dihydropterin pyrophosphate + AMP + H+ | cytosol | - | k141_57_25 | -
Lipoate-ATP adenylate transferase | ATP + H+ + Lipoate → Lipoyl-AMP + Diphosphate | cytosol | - | k141_139_23 | -
Mevalonate kinase (atp) | ATP + R Mevalonate → R 5 Phosphomevalonate + ADP + H+ | cytosol | - | k141_158_32 | -
NAD kinase | ATP + NAD+ → ADP + NADP+ + H+ | cytosol | - | k141_15_51 | -
Nicotinamide ribonucleotide phosphohydrolase | H2O + NMN → Phosphate + N Ribosylnicotinamide | cytosol | - | k141_32_44 or k141_73_4 | -
Purine-nucleoside phosphorylase | Phosphate + N Ribosylnicotinamide ⇌ Nicotinamide + Alpha-D-Ribose 1-phosphate + H+ | cytosol | - | k141_58_8 | -
Nucleotide phosphatase | Nicotinate D-ribonucleoside + Phosphate ⇌ Nicotinate + Alpha-D-Ribose 1-phosphate + H+ | cytosol | - | k141_58_8 | -
Phosphopantothenate-cysteine ligase | D-4'-Phosphopantothenate + CTP + L-Cysteine → N-((R)-4-Phosphopantothenoyl)-L-cysteine + CMP + Diphosphate + H+ | cytosol | - | k141_78_22 | -
Riboflavin kinase | ATP + Riboflavin C17H20N4O6 → ADP + FMN C17H19N4O9P + H+ | cytosol | - | k141_139_10 | -
FMN adenylyltransferase | ATP + FMN C17H19N4O9P + H+ → FAD + Diphosphate | cytosol | - | k141_139_10 | -
Staphyloferrin A Mediated Iron Acquisition | Fe2+ + Staphyloferrin A ⇌ Iron bound extracellular staphyloferrin A | extracellular space | - | k141_108_4 and k141_108_5 | -
Staphyloferrin B Mediated Iron Acquisition | Fe2+ + Staphyloferrin B ⇌ Iron bound extracellular staphyloferrin B | extracellular space | - | k141_108_4 and k141_108_5 | -
Superoxide dismutase | 2 Superoxide anion + 2 H+ → Hydrogen peroxide + O2 | cytosol | - | k141_144_18 | -
Hydrogen peroxide reductase (thioredoxin) | Hydrogen peroxide + Reduced thioredoxin → 2 H2O + Oxidized thioredoxin | cytosol | 1.11.1.15, 1.11.1.16 | k141_19_89 or k141_53_2 or k141_77_49 or (k141_19_89 and k141_77_49) or (k141_53_1 and k141_53_2) or (k141_19_89 and k141_53_1 and k141_53_2) | -
Thiazole phosphate synthesis | ATP + L-Cysteine + 1-deoxy-D-xylulose 5-phosphate + L-Tyrosine → 4-Hydroxy-benzyl alcohol + 4-Methyl-5-(2-phosphoethyl)-thiazole + L-Alanine + AMP + CO2 + H2O + Diphosphate + H+ | cytosol | - | k141_15_47 or k141_39_30 | -
Thiamine diphosphokinase | ATP + Thiamin → AMP + Thiamine diphosphate + H+ | cytosol | - | k141_19_82 | -
GcvH-L complex ADP ribosylation | N-Lipoyl gcvh-L protein + NAD+ → N-Lipoyl ADP-ribose gcvh-L protein + Nicotinamide | cytosol | - | k141_58_17 | -
GcvH-L complex reverse ADP ribosylation | N-Lipoyl ADP-ribose gcvh-L protein + H2O → ADPribose + N-Lipoyl gcvh-L protein + H+ | cytosol | - | k141_19_90 | -

Subsystem: Cofactor and Prosthetic Group Metabolism